Path2Models BMID000000142093: Selenocompound metabolism
Organism: Escherichia coli O104:H4 (strain 2011C-3493)
11 reactions and 16 genes.
The model assigns no subsystems; reactions are grouped by the KEGG pathway of their KEGG reaction, so a group may be only a fragment of its pathway. Arrows are two-way because the pipeline did not curate directions.

1. Hydrogen selenide:NADP+ oxidoreductase, EC 1.8.1.2, 1.8.1.9
   2 H(+) + 3 H2O + 3 NADP(+) + hydrogen selenide ⇌ 5 H(+) + selenous acid + 3 NADPH  (intracellular)
   Genes: O3K_16910

2. selenite:reduced acceptor oxidoreductase, EC 1.97.1.9
   selenic acid + AH2 ⇌ selenous acid + H2O + an oxidized electron acceptor  (intracellular)
   Genes: O3K_05060 or O3K_05065 or O3K_05075 or O3K_12680 or O3K_12685

3. L-selenocysteine selenide-lyase (L-alanine-forming), EC 4.4.1.16
   H(+) + L-alanine zwitterion + an oxidized electron acceptor + hydrogen selenide ⇌ AH2 + L-selenocysteine zwitterion  (intracellular)
   Genes: O3K_11835

4. ATP:selenide, water phosphotransferase, EC 2.7.9.3
   H2O + ATP + hydrogen selenide ⇌ H(+) + selenophosphate + AMP + phosphate  (intracellular)
   Genes: O3K_11140

5. selenophosphate:L-seryl-tRNASec selenium transferase, EC 2.9.1.1
   H(+) + phosphate + L-selenocysteinyl-tRNA(Sec) ⇌ selenophosphate + L-seryl-tRNA(Sec)  (intracellular)
   Genes: O3K_00890

6. ATP:selenate adenylyltransferase, EC 2.7.7.4
   2 H(+) + selenic acid + ATP ⇌ 2 H(+) + diphosphate(3-) + adenosine 5'-phosphoselenate  (intracellular)
   Genes: O3K_05770 or O3K_05775

7. Selenomethionine:tRNAMet ligase (AMP-forming), EC 6.1.1.10
   diphosphate(3-) + AMP + Sem-tRNA(Met) ⇌ L-selenomethionine + ATP + tRNA(Met)  (intracellular)
   Genes: O3K_08875

8. 5-methyltetrahydropteroyltri-L-glutamate:L-selenohomocysteine Se-methyltransferase, EC 2.1.1.13, 2.1.1.14
   5 H(+) + L-selenomethionine + tetrahydropteroyltri-L-glutamate(4-) ⇌ 5 H(+) + selenohomocysteine + 5-methyltetrahydropteroyltri-L-glutamate(4-)  (intracellular)
   Genes: O3K_23785 or O3K_24710

9. Selenocystathionine L-homocysteine-lyase (deaminating), EC 4.4.1.8
   2 H(+) + NH4(+) + pyruvate + selenohomocysteine ⇌ 2 H(+) + L-selenocystathionine + H2O  (intracellular)
   Genes: O3K_03890 or O3K_12125

10. Se-methyl-L-selenocysteine methaneselenol-lyase (deaminating; pyruvate-forming), EC 4.4.1.16
   H2O + Se-methyl-L-selenocysteine zwitterion ⇌ NH4(+) + pyruvate + methylselenol  (intracellular)
   Genes: O3K_11835

11. methaneselenol:NADP+ oxidoreductase, EC 1.8.1.9
   2 H2O + 2 NADP(+) + methylselenol ⇌ 2 H(+) + Methylselenic acid + 2 NADPH  (intracellular)
   Genes: O3K_16910

Genes: O3K_16910, O3K_11140, O3K_08875, O3K_05060, O3K_05065, O3K_05075, O3K_12680, O3K_12685, O3K_11835, O3K_05770, O3K_05775, O3K_00890, O3K_03890, O3K_12125, O3K_23785, O3K_24710